One subsystem of Path2Models BMID000000140443, a genome-scale metabolic model of Streptococcus pneumoniae serotype 4 (strain ATCC BAA-334 / TIGR4): 2 reactions and 1 gene.
The model assigns no subsystems; reactions are grouped by the KEGG pathway of their KEGG reaction, so a group may be only a fragment of its pathway. Arrows are two-way because the pipeline did not curate directions.

- H(+) + CoA + (3S)-3-hydroxy-3-methylglutaryl-CoA(5-) <=> acetoacetyl-CoA(4-) + H2O + acetyl-CoA(4-) in the intracellular. acetyl-CoA:acetoacetyl-CoA C-acetyltransferase (thioester-hydrolysing, carboxymethyl-forming) (EC 2.3.3.10, 4.1.3.5), encoded by SP_1727.
- acetoacetate + acetyl-CoA(4-) <=> (3S)-3-hydroxy-3-methylglutaryl-CoA(5-) in the intracellular. (S)-3-hydroxy-3-methylglutaryl-CoA acetoacetate-lyase (acetyl-CoA-forming) (EC 4.1.3.4), no gene assigned.

Subsystem: Synthesis and degradation of ketone bodies